Cardiolipin Biosynthesis CL(i-16:0/17:0/a-17:0/22:0) (SMP0237913, PW239660)

Organism: Homo sapiens
Category: Metabolite Pathway / Metabolic

Summary:
Cardiolipin (CL) is an important component of the inner mitochondrial membrane where it constitutes about 20% of the total lipid composition. It is essential for the optimal function of numerous enzymes that are involved in mitochondrial energy metabolism (Wikipedia). Cardiolipin biosynthesis occurs mainly in the mitochondria, but there also exists an alternative synthesis route for CDP-diacylglycerol that takes place in the endoplasmic reticulum. This second route may supplement this pathway. All membrane-localized enzymes are coloured dark green in the image. First, dihydroxyacetone phosphate (or glycerone phosphate) from glycolysis is used by the cytosolic enzyme glycerol-3-phosphate dehydrogenase [NAD(+)] to synthesize sn-glycerol 3-phosphate. Second, the mitochondrial outer membrane enzyme glycerol-3-phosphate acyltransferase esterifies an acyl-group to the sn-1 position of sn-glycerol 3-phosphate to form 1-acyl-sn-glycerol 3-phosphate (lysophosphatidic acid or LPA). Third, the enzyme 1-acyl-sn-glycerol-3-phosphate acyltransferase converts LPA into phosphatidic acid (PA or 1,2-diacyl-sn-glycerol 3-phosphate) by esterifying an acyl-group to the sn-2 position of the glycerol backbone. PA is then transferred to the inner mitochondrial membrane to continue cardiolipin synthesis. Fourth, magnesium-dependent phosphatidate cytidylyltransferase catalyzes the conversion of PA into CDP-diacylglycerol. Fifth, CDP-diacylglycerol--glycerol-3-phosphate 3-phosphatidyltransferase synthesizes phosphatidylglycerophosphate (PGP). Sixth, phosphatidylglycerophosphatase and protein-tyrosine phosphatase dephosphorylates PGP to form phosphatidylglycerol (PG). Last, cardiolipin synthase catalyzes the synthesis of cardiolipin by transferring a phosphatidyl group from a second CDP-diacylglycerol to PG. It requires a divalent metal cation cofactor.

Proteins:
Glycerol-3-phosphate dehydrogenase [NAD(+)], cytoplasmic (GPD1, P21695); 1-Acyl-sn-glycerol-3-phosphate acyltransferase epsilon (AGPAT5, Q9NUQ2); Phosphatidate cytidylyltransferase 2 (CDS2, O95674); CDP-diacylglycerol--glycerol-3-phosphate 3-phosphatidyltransferase, mitochondrial (PGS1, Q32NB8); Phosphatidylglycerophosphatase and protein-tyrosine phosphatase 1 (PTPMT1, Q8WUK0); Cardiolipin synthase (CRLS1, Q9UJA2); Glycerol-3-phosphate acyltransferase

Genes in the diagram:
GPAM

Metabolites:
Coenzyme A; Cytidine monophosphate; Cytidine triphosphate; Dihydroxyacetone phosphate; Glycerol 3-phosphate; Heptadecanoyl-CoA; Hydrogen Ion; Isohexadecanoyl-CoA; NAD; NADH; PG(16:0/16:0); Phosphate; Pyrophosphate; Water

Reactions among these elements:
1. Dihydroxyacetone phosphate + NADH => Glycerol 3-phosphate + NAD; catalysed by Glycerol-3-phosphate dehydrogenase [NAD(+)], cytoplasmic (GPD1)

References:
PMID 16678169, PMID 21173190, PMID 22409430, PMID 16460752, PMID 24549054, PMID 7772607, PMID 14702039, PMID 17974005